mbry_add_from_modelseed_4.xml_model (xinlia/BuildGEM): Reactions with no subsystem
Organism: Methylocystis bryophila
10 reactions.

1. Acyl-[acyl-carrier protein]:NADP+ oxidoreductase (A-specific) (rxn05995_c0), EC 1.3.1.10, 1.3.1.39, 1.3.1.104
   NADP + Acyl-[acyl-carrier protein] <=> NADPH + H+ + trans-2,3-Dehydroacyl-[acyl-carrier protein]  (cytosol)
   Rhea 22567; KEGG R01404; MetaNetX MNXR106971

2. acyl-[acyl-carrier-protein]:NAD+ oxidoreductase (rxn05994_c0), EC 1.3.1.9
   Acyl-[acyl-carrier protein] + NAD <=> trans-2,3-Dehydroacyl-[acyl-carrier protein] + NADH + H+  (cytosol)
   Rhea 10243; KEGG R01403; MetaNetX MNXR106970

3. UDP-N-acetyl-D-mannosamine:N-acetyl-beta-D-glucosaminyldiphosphoundecaprenol beta-1,4-N-acetylmannosaminyltransferase (rxn39612_c0)
   UDP-N-acetyl-D-mannosamine + Undecaprenyl diphospho N-acetyl-glucosamine => (GlcNAc)1(ManNAc)1(PP-Und)1 + UDP  (cytosol)
   KEGG R06129

4. Long-chain carboxylate:CoA ligase (AMP-forming) (rxn05830_c0), EC 6.2.1.3
   Long-chain carboxylate + ATP + CoA => Acyl-CoA + PPi + AMP  (cytosol)
   Rhea 15424; KEGG R00390; MetaNetX MNXR106509

5. L-phenylalanine,tetrahydrobiopterin:oxygen oxidoreductase(4-hydroxylating) (rxn04989_c0), EC 1.14.16.1
   O2 + L-Phenylalanine + Tetrahydrobiopterin => L-Tyrosine + 4a-Hydroxytetrahydrobiopterin  (cytosol)
   Rhea 20276; KEGG R07211; MetaNetX MNXR139508

6. bio1 biomass (GramNegativeBiomass auto biomass) (bio1_biomass)
   0.00280616 2-Demethylmenaquinone 8 + 0.00280616 K+ + 0.00280616 Menaquinone 8 + 0.0250106 Peptidoglycan polymer (n subunits) + 0.00280616 Mg + RNA transcription + 0.0311453 Stearoylcardiolipin (B. subtilis) + 0.00280616 Zn2+ + DNA replication + Protein biosynthesis + 0.0311453 phosphatidylethanolamine dioctadecanoyl + 0.0311453 Phosphatidylglycerol dioctadecanoyl + 0.00280616 Cu2+ + 0.00280616 Spermidine + 0.0250106 core oligosaccharide lipid A + 0.00280616 Ca2+ + 0.00280616 Ubiquinone-8 + 0.00280616 Mn2+ + 0.285438 L-Lysine + 0.00280616 FMN + 0.179456 L-Serine + 40.1102 ATP + 0.00280616 BIOT + 0.427934 L-Alanine + 0.00280616 GSH + 0.00280616 fe3 + 0.00280616 5-Methyltetrahydrofolate + 0.0472019 L-Tryptophan + 0.00280616 Sulfate + 0.211073 L-Threonine + 0.0250106 Bactoprenyl diphosphate + 0.0908319 UTP + 0.00280616 Fe2+ + 0.00280616 Riboflavin + 0.00280616 S-Adenosyl-L-methionine + 0.184355 L-Proline + 0.135407 GTP + 0.375389 L-Leucine + 0.00280616 10-Formyltetrahydrofolate + 0.00280616 CoA + 0.0761465 L-Cysteine + 0.00280616 ACP + 0.0202474 dCTP + 0.352233 L-Valine + 0.00280616 Putrescine + 0.00280616 UDP-N-acetylglucosamine + 0.200831 L-Asparagine + 0.00280616 Calomide + 0.219088 L-Glutamine + 0.154519 L-Phenylalanine + 0.219088 L-Glutamate + 0.246697 L-Arginine + 0.120677 L-Tyrosine + 35.5403 H2O + 0.00280616 NADP + 0.0202474 dGTP + 0.50987 Glycine + 0.00280616 Heme + 0.00280616 Pyridoxal phosphate + 0.127801 L-Methionine + 0.00280616 Tetrahydrofolate + 0.0117896 TTP + 0.200831 L-Aspartate + 0.00280616 NAD + 0.0792636 L-Histidine + 0.00280616 Siroheme + 0.241799 L-Isoleucine + 0.00280616 TPP + 0.00280616 Cl- + 0.0117896 dATP + 0.0841036 CTP + 0.00280616 FAD + 0.00280616 Co2+ => Biomass + 0.0250106 Peptidoglycan polymer (n-1 subunits) + 40 H+ + 40 ADP + 39.9972 Phosphate + 0.00280616 apo-ACP + 0.00280616 Dimethylbenzimidazole + 0.484592 PPi + 0.00280616 Cobinamide  (cytosol)

7. 4a-hydroxytetrahydrobiopterin hydro-lyase (rxn03236_c0), EC 4.2.1.96
   4a-Hydroxytetrahydrobiopterin => H2O + Dihydrobiopterin  (cytosol)
   Rhea 11923; KEGG R04734; MetaNetX MNXR122085

8. nan (rxn40381_c0)
   Acetylhistone + H2O + NAD => Histone-L-lysine + 2''-O-acetyl-ADP-ribose + Nicotinamide  (cytosol)
   KEGG R10633; MetaNetX MNXR113957

9. nan (rxn40382_c0)
   H2O + NAD + Acetylhistone => Protein lysine + Nicotinamide + 2''-O-acetyl-ADP-ribose  (cytosol)
   KEGG R10634; MetaNetX MNXR113958

10. Acyl-[acyl-carrier-protein]:malonyl-[acyl-carrier-protein] C-acyltransferase (decarboxylating) (rxn06238_c0), EC 2.3.1.41
   Malonyl-acyl-carrierprotein- + Acyl-[acyl-carrier protein] => CO2 + ACP + 3-Oxoacyl-[acyl-carrier protein]  (cytosol)
   Rhea 22839; KEGG R02768; MetaNetX MNXR107714